Lactobacillus pobuzihii strain NBRC 103219 (Tjmoutinho/Lactobacillus): Glutathione metabolism
Organism: Ligilactobacillus pobuzihii
4 reactions and 7 genes.
The model file names no subsystems; reactions are grouped by the subsystem or pathway that their identifiers have in BiGG, VMH, KEGG or MetaCyc, so a group may be only a fragment of its pathway.

1. Glutathione:hydrogen-peroxide oxidoreductase, EC 1.11.1.9
   H2O2 + 2 GSH → 2 H2O + Oxidized glutathione  (cytosol)
   Genes: (449659_._4_._peg_._1746 or 449659_._4_._peg_._1959) or (449659_._4_._peg_._1746 or 449659_._4_._peg_._1959)

2. Thiosulfate:thiol sulfurtransferase, EC 2.8.1.3
   2 GSH + H2S2O3 ⇌ H+ + Sulfite + Oxidized glutathione + H2S  (cytosol)
   Genes: 449659_._4_._peg_._1273

3. glutathione gamma-glutamylaminopeptidase, EC 2.3.2.2, 3.4.19.13
   H2O + GSH ⇌ L-Glutamate + Cys-Gly  (cytosol)
   Genes: 449659_._4_._peg_._1677

4. L-cysteinylglycine dipeptidase, EC 3.4.11.1, 3.4.11.2, 3.4.11.23
   H2O + Cys-Gly ⇌ Glycine + L-Cysteine  (cytosol)
   Genes: (449659_._4_._peg_._1841 or 449659_._4_._peg_._1933) or 449659_._4_._peg_._260